Propanoate metabolism in Lactiplantibacillus plantarum
Subsystem of Lactobacillus plantarum strain FlyG11.2.6 (Tjmoutinho/Lactobacillus), a genome-scale metabolic model of Lactiplantibacillus plantarum. It holds 8 reactions and 17 genes.
The model file names no subsystems; reactions are grouped by the subsystem or pathway that their identifiers have in BiGG, VMH, KEGG or MetaCyc, so a group may be only a fragment of its pathway.

1. (S)-2-Methyl-3-oxopropanoyl-CoA:pyruvate carboxyltransferase, EC 2.1.3.1
   Pyruvate + D-methylmalonyl-CoA <-> Oxaloacetate + Propionyl-CoA  (cytosol)
   Genes: 1590_._610_._peg_._3007

2. Malonyl-CoA:pyruvate carboxytransferase, EC 2.1.3.1
   Pyruvate + Malonyl-CoA <-> Acetyl-CoA + Oxaloacetate  (cytosol)
   Genes: 1590_._610_._peg_._3007

3. propanoyl-CoA:formate C-propanoyltransferase, EC 2.3.1.-, 2.3.1.54
   CoA + 2-Oxobutyrate <-> Formate + Propionyl-CoA  (cytosol)
   Genes: 1590_._610_._peg_._901

4. propanoyl-CoA:phosphate propanoyltransferase, EC 2.3.1.-, 2.3.1.222, 2.3.1.8
   Phosphate + Propionyl-CoA <-> CoA + Propionyl phosphate  (cytosol)
   Genes: 1590_._610_._peg_._565

5. ATP:propanoate phosphotransferase, EC 2.7.2.1, 2.7.2.15
   ATP + Propionate <-> ADP + Propionyl phosphate  (cytosol)
   Genes: 1590_._610_._peg_._12 or 1590_._610_._peg_._1759 or 1590_._610_._peg_._1760 or 1590_._610_._peg_._1846 or 1590_._610_._peg_._1847

6. 3-oxopropanoate:NADP+ oxidoreductase (CoA-malonylating), EC 1.2.1.-, 1.2.1.18, 1.2.1.75
   NADP + CoA + 3-Oxopropanoate <-> NADPH + H+ + Malonyl-CoA  (cytosol)
   Genes: 1590_._610_._peg_._2669

7. Propane-1,3-diol:NAD+ 1-oxidoreductase, EC 1.1.1.1, 1.1.1.202
   NADH + H+ + Propanal <-> NAD + Optal  (cytosol)
   Genes: 1590_._610_._peg_._2335 or 1590_._610_._peg_._2336

8. 2-Hydroxybutyrate:NAD+ oxidoreductase, EC 1.1.1.27
   NAD + 2-Hydroxybutyrate <-> NADH + H+ + 2-Oxobutyrate  (cytosol)
   Genes: 1590_._610_._peg_._119 or 1590_._610_._peg_._120 or 1590_._610_._peg_._1714 or 1590_._610_._peg_._2416 or 1590_._610_._peg_._295 or 1590_._610_._peg_._810

Genes: 1590_._610_._peg_._3007, 1590_._610_._peg_._901, 1590_._610_._peg_._2669, 1590_._610_._peg_._565, 1590_._610_._peg_._12, 1590_._610_._peg_._1759, 1590_._610_._peg_._1760, 1590_._610_._peg_._1846, 1590_._610_._peg_._1847, 1590_._610_._peg_._2335, 1590_._610_._peg_._2336, 1590_._610_._peg_._119, 1590_._610_._peg_._120, 1590_._610_._peg_._1714, 1590_._610_._peg_._2416, 1590_._610_._peg_._295, 1590_._610_._peg_._810